Pathway: alpha-Linolenic acid metabolism - Chryseobacterium sp. T16E-39
KEGG pathway chry00592
Organism: Chryseobacterium sp. T16E-39 (Prokaryotes > Bacteria > Bacteroidota > Chryseobacterium)
Projected from a reference pathway through KEGG orthologs, so not all of it need apply to this organism.
Class: Metabolism > Lipid metabolism

[Reactions]
* 3-Oxo-OPC8-CoA => OPC6-CoA. OPC6-CoA + Acetyl-CoA <=> CoA + 3-Oxo-OPC8-CoA (R07891, EC 2.3.1.16). Catalysed by acetyl-CoA acyltransferase: CEY12_02645.
* 3-Oxo-OPC6-CoA => OPC4-CoA. OPC4-CoA + Acetyl-CoA <=> CoA + 3-Oxo-OPC6-CoA (R07895, EC 2.3.1.16). Catalysed by acetyl-CoA acyltransferase: CEY12_02645.
* 3-Oxo-OPC4-CoA => (+)-7-Isojasmonic acid CoA. (+)-7-Isojasmonic acid CoA + Acetyl-CoA <=> CoA + 3-Oxo-OPC4-CoA (R07899, EC 2.3.1.16). Catalysed by acetyl-CoA acyltransferase: CEY12_02645.
